Pathway: Degradation of aromatic compounds - Campylobacter devanensis
KEGG pathway cdev01220
Organism: Campylobacter devanensis (Prokaryotes > Bacteria > Campylobacterota > Campylobacter)
Genes are placed on KEGG's reference pathway by orthology. The organism may not use every step.
Class: Pathway map

Microorganisms are known to be capable of degrading diverse chemical substances including man-made chemicals in the environment that are mostly aromatic compounds. This diagram illustrates combination patterns of reaction modules for biodegradation of aromatic compounds, consisting of three main types of ring dihydroxylation modules, followed by meta- or ortho-cleavage modules, together with an optional preprocessing module for converting methyl group to carboxyl group on the aromatic ring.

Reactions:
  2-Carboxy-2,5-dihydro-5-oxofuran-2-acetate => 2-Oxo-2,3-dihydrofuran-5-acetate. 2-Carboxy-2,5-dihydro-5-oxofuran-2-acetate <=> 2-Oxo-2,3-dihydrofuran-5-acetate + CO2 (R03470, EC 4.1.1.44). Catalysed by 4-carboxymuconolactone decarboxylase: CIGN_0174.
  Phenol => 4-Hydroxybenzoate. 4-Hydroxybenzoate <=> Phenol + CO2 (R01238, EC 4.1.1.61). Catalysed by flavin prenyltransferase: ubiX (CIGN_0150).
